Cardiolipin Biosynthesis CL(10:0/14:1(11Z)/16:1(9Z)/28:1(11Z)) (SMP0003571, PW004369)

Organism: Saccharomyces cerevisiae
Category: Metabolite Pathway / Metabolic

Reactions and transport
1. Hydrogen Ion + Glycerone phosphate + NADPH => NADP + Glycerol 3-phosphate
2. (2E)-Hexadecenoyl-CoA + Glycerol 3-phosphate => Coenzyme A + 1-palmitoylglycerol 3-phosphate; enzyme: Glycerol-3-phosphate O-acyltransferase (GPT2, SCT1)
3. Palmityl-CoA + 1-palmitoylglycerol 3-phosphate => Coenzyme A + PA(10:0/14:1(11Z)); enzyme: oleoyl-CoA: lysophosphatidate acyltransferase (LOA1, ALE1, TGL4, SLC1, TGL5)
4. Transport: PA(10:0/14:1(11Z)) [Endoplasmic Reticulum] => PA(10:0/14:1(11Z)) [Mitochondrial Outer Membrane]; transporter: ERMES COMPLEX (MMM1, MDM12, MDM10, MDM34)
5. Transport: PA(10:0/14:1(11Z)) [Mitochondrial Outer Membrane] => PA(10:0/14:1(11Z)) [Inner Membrane]; transporter: Ups1/Mdm35p heterodimer (UPS1, MDM35)
6. Cytidine triphosphate + Hydrogen Ion + PA(10:0/14:1(11Z)) => CDP-DG(10:0/14:1(11Z)) + Pyrophosphate; enzyme: Phosphatidate cytidylyltransferase (CDS1, TAM41); EC 2.7.7.41
7. CDP-DG(10:0/14:1(11Z)) + Glycerol 3-phosphate => Cytidine monophosphate + PGP(16:0/16:0) + Hydrogen Ion; enzyme: CDP-diacylglycerol--glycerol-3-phosphate 3-phosphatidyltransferase (PGS1); EC 2.7.8.5
8. Water + PGP(16:0/16:0) => PG(16:0/16:0) + Phosphate; enzyme: Phosphatidylglycerophosphatase GEP4, mitochondrial (GEP4); EC 3.1.3.27
9. PG(16:0/16:0) + CDP-DG(16:1(9Z)/28:1(11Z)) => Cytidine monophosphate + CL(10:0/14:1(11Z)/16:1(9Z)/28:1(11Z)) + Hydrogen Ion; enzyme: Cardiolipin synthase (CMP-forming) (CRD1); EC 2.7.8.41
10. CL(10:0/14:1(11Z)/16:1(9Z)/28:1(11Z)) => CL(10:0/14:1(11Z)/16:1(9Z)/28:1(11Z)) (the change is not specified)
11. CL(10:0/14:1(11Z)/16:1(9Z)/28:1(11Z)) => 1-MLCL(0:0/16:0/16:0/16:0); enzyme: lipase Cldp1 (CENPK1137D_3078)
12. 1-MLCL(0:0/16:0/16:0/16:0) => 2-MLCL(16:0/16:0/16:0/0:0)
13. 2-MLCL(16:0/16:0/16:0/0:0) => 2-MLCL(16:0/16:0/16:0/0:0) (the change is not specified)
14. 2-MLCL(16:0/16:0/16:0/0:0) => CL(10:0/14:1(11Z)/16:1(9Z)/28:1(11Z)); enzyme: transacylase Taz1p (CENPK1137D_1833)

Proteins
Glycerol-3-phosphate O-acyltransferase 2 (GPT2, P36148); Glycerol-3-phosphate O-acyltransferase 1 (SCT1, P32784); acyl-CoA:lyso-phospholipid acyltransferase (ALE1, Q08548); Probable 1-acyl-sn-glycerol-3-phosphate acyltransferase (SLC1, P33333); Lipase 4 (TGL4, P36165); Lysophosphatidic acid:oleoyl-CoA acyltransferase 1 (LOA1, Q06508); Lipase 5 (TGL5, Q12043); CDP-diacylglycerol--glycerol-3-phosphate 3-phosphatidyltransferase (PGS1, P25578); Phosphatidate cytidylyltransferase, mitochondrial (TAM41, P53230); Phosphatidylglycerophosphatase GEP4, mitochondrial (GEP4, P38812); Protein UPS1, mitochondrial (UPS1, Q05776); Mitochondrial distribution and morphology protein 34 (MDM34, P53083); Phosphatidate cytidylyltransferase (CDS1, P38221); Mitochondrial distribution and morphology protein 35 (MDM35, O60200); Maintenance of mitochondrial morphology protein 1 (MMM1, P41800); Mitochondrial distribution and morphology protein 10 (MDM10, P18409); Mitochondrial distribution and morphology protein 12 (MDM12, Q92328); Cardiolipin synthase (CMP-forming) (CRD1, Q07560); lipase Cldp1 (CENPK1137D_3078, N1P9W4); transacylase Taz1p (CENPK1137D_1833, N1NWI7)

Metabolites
(2E)-Hexadecenoyl-CoA; 1-MLCL(0:0/16:0/16:0/16:0); 1-palmitoylglycerol 3-phosphate; 2-MLCL(16:0/16:0/16:0/0:0); CDP-DG(10:0/14:1(11Z)); CDP-DG(16:1(9Z)/28:1(11Z)); CL(10:0/14:1(11Z)/16:1(9Z)/28:1(11Z)); Coenzyme A; Cytidine monophosphate; Cytidine triphosphate; Glycerol 3-phosphate; Glycerone phosphate; Hydrogen Ion; NADP; NADPH; PA(10:0/14:1(11Z)); PG(16:0/16:0); PGP(16:0/16:0); Palmityl-CoA; Phosphate; Pyrophosphate; Water

Summary
The biosynthesis of cardiolipin (CL) begins in the endoplasmic reticulum. Glycerone phosphate interacts with an NADPH resulting in the release of NADP and glycerol 3-phosphate. Glycerol 3-phosphate reacts with glycerol-3-phosphate O-acyltransferase resulting in the release of 1-acyl-sn-glycerol 3-phosphate (lysophosphatidic acid or LysoPA). The resulting compound reacts with an acyl-CoA via lysophosphatidate acyltransferase, resulting in the release of a phosphatidic acid (PA or 1,2-diacyl-sn-glycerol 3-phosphate). Phosphatidic acid is transported to the mitochondrial outer membrane. Once in, it gets transported into the mitochondrial inner membrane. The phosphatidic acid reacts with cytidine triphosphate through a phosphatidate cytidyltransferase resulting in the release of a CDP-diacylglycerol (CDP-DG). The resulting compound reacts with a glycerol 3-phosphate through a CDP-diacylglycerol-glycerol-3-phosphate 3-phosphatidyltransferase resulting in the release of cytidine monophosphate and phosphatidylglycerophosphate (PGP). PGP reacts with phosphatidylglycerophosphatase GEP4 resulting in the release of phosphatidylglycerol (PG). PG reacts with a CDP-DG through a cardiolipin synthase resulting in the release of CL and cytidine monophosphate. Cardiolipin remodelling begins with the removal of an acyl chain to form 1-monolysocardiolipin (1-MLCL) via the lipase Cld1p. This is followed by the enzyme Taz1p transferring an acyl chain from a phospholipid (e.g. phosphatidylcholine) to reform cardiolipin.

References
PMID 8196651, PMID 7961476, PMID 15210723, PMID 7476212, PMID 8789261, PMID 9169874, PMID 11544256, PMID 8196765, PMID 24374639, PMID 7608137, PMID 1332308, PMID 8972579, PMID 8203164